L-tyrosine degradation V (Stickland reaction) in an organism or community that the file does not name
Subsystem of B_producta (DriesClose/Validation-PaRMMoSaHN), a genome-scale metabolic model of an organism or community that the file does not name. It holds 15 reactions and 4 genes.

reaction | equation | compartment | EC | gene rule | PMID
rxn00483_c0: L-Tryptophan:2-oxoglutarate aminotransferase | 2-Oxoglutarate + L-Tryptophan <-> L-Glutamate + Indolepyruvate | cytosol | 2.6.1.1, 2.6.1.57, 2.6.1.27 | OCPOBL_02380 or OCPOBL_04985 | -
rxn01947_c0: 5-Hydroxy-L-tryptophan:2-oxoglutarate aminotransferase | 2-Oxoglutarate + 5-Hydroxy-L-tryptophan <-> L-Glutamate + 5-Hydroxyindolepyruvate | cytosol | 2.6.1.1, 2.6.1.57, 2.6.1.27 | OCPOBL_02380 or OCPOBL_04985 | -
rxn01447_c0: Indolelactate:NAD+ oxidoreductase | NAD + Indolelactate <-> H+ + NADH + Indolepyruvate | cytosol | 1.1.1.110, 1.1.1.222 | OCPOBL_04210 | -
rxn00997_c0: Phenyllactate:NAD+ oxidoreductase | NAD + PLCT <-> H+ + NADH + Phenylpyruvate | cytosol | 1.1.1.110, 1.1.1.222 | OCPOBL_04210 | -
rxn00998_c0: Phenyllactate:NADP+ oxidoreductase | NADP + PLCT <-> H+ + NADPH + Phenylpyruvate | cytosol | 1.1.1.110, 1.1.1.222 | OCPOBL_04210 | -
rxn02392_c0: 4-hydroxyphenyllactate:NAD+ oxidoreductase | NAD + HPL <-> H+ + NADH + p-hydroxyphenylpyruvate | cytosol | 1.1.1.110, 1.1.1.222 | OCPOBL_04210 | -
rxn02393_c0: (R)-3-(4-hydroxyphenyl)lactate:NAD+ 2-oxidoreductase | NAD + (R)-3-(4-Hydroxyphenyl)lactate <-> H+ + NADH + p-hydroxyphenylpyruvate | cytosol | 1.1.1.110, 1.1.1.222 | OCPOBL_04210 | -
rxn02394_c0: 4-Hydroxyphenyllactate:NADP+ oxidoreductase | NADP + HPL <-> H+ + NADPH + p-hydroxyphenylpyruvate | cytosol | 1.1.1.110, 1.1.1.222 | OCPOBL_04210 | -
rxn02395_c0: (R)-3-(4-hydroxyphenyl)lactate:NADP+ 2-oxidoreductase | NADP + (R)-3-(4-Hydroxyphenyl)lactate <-> H+ + NADPH + p-hydroxyphenylpyruvate | cytosol | 1.1.1.110, 1.1.1.222 | OCPOBL_04210 | -
rxn07603_c0: (E)-cinnamoyl-CoA:(R)-phenyllactate CoA-transferase | H+ + PLCT + Cinnamoyl-CoA -> (E)-Cinnamate + (R)-Phenyllactyl-CoA | cytosol | 2.8.3.17 | - | -
rxn40746_c0: 3-(aryl)acrylate reductase | (E)-Cinnamate + ETF-Reduced -> H+ + ETF-Oxidized + Phenylpropanoate | cytosol | 1.3.8.15 | OCPOBL_18970 | -
rxn43343_c0: 3-(aryl)acryloyl-CoA:(R)-3-(aryl)lactate CoA-transferase | Indolelactate + (E)-3-(indol-3-yl)acryloyl-CoA <-> (R)-3-(indol-3-yl)lactoyl-CoA + (2E)-3-(1H-indol-3-yl)prop-2-enoate | cytosol | 2.8.3.17 | - | -
rxn45361_c0: 3-(aryl)acrylate reductase | ETF-Reduced + (2E)-3-(1H-indol-3-yl)prop-2-enoate -> H+ + ETF-Oxidized + 3-(1H-indol-3-yl)propanoate | cytosol | 1.3.8.15 | OCPOBL_18970 | -
rxn46948_c0: 3-(aryl)acryloyl-CoA:(R)-3-(aryl)lactate CoA-transferase | 4-Coumaroyl-CoA + (R)-3-(4-Hydroxyphenyl)lactate <-> 4-Coumarate + (2R)-2-hydroxy-3-(4-hydroxyphenyl)propanoyl-CoA | cytosol | 2.8.3.17 | - | -
rxn46031_c0: 3-(aryl)acrylate reductase | 4-Coumarate + ETF-Reduced -> H+ + ETF-Oxidized + Phloretate | cytosol | 1.3.8.15 | OCPOBL_18970 | -